Riboflavin metabolism in Bifidobacterium catenulatum subsp. kashiwanohense
Subsystem of 630129.0 (lanl/friendlyNets), a genome-scale metabolic model of Bifidobacterium catenulatum subsp. kashiwanohense. It holds 4 reactions and 2 genes.
The model file names no subsystems; reactions are grouped by the subsystem or pathway that their identifiers have in BiGG, VMH, KEGG or MetaCyc, so a group may be only a fragment of its pathway.

1. ATP:riboflavin 5'-phosphotransferase, EC 2.7.1.26
   Riboflavin + ATP => FMN + ADP + H+  (cytosol)
   Genes: WP_154304369.1

2. ATP:FMN adenylyltransferase, EC 2.7.7.2
   ATP + FMN => FAD + PPi  (cytosol)
   Genes: WP_154304369.1

3. 2,5-Diamino-6-hydroxy-4-(5-phosphoribosylamino)-pyrimidine 2-aminohydrolase, EC 3.5.4.26
   2,5-Diamino-6-(5'-phosphoribosylamino)-4-pyrimidineone + H2O + H+ => 5-Amino-6--5-phosphoribosylaminouracil + NH3  (cytosol)
   Genes: WP_228429045.1

4. 2,5-diamino-6-ribitylamino-4(3H)-pyrimidinone 5'-phosphate deaminase, EC 3.5.4.-
   2,5-diamino-6-ribitylamino-4(3H)-pyrimidinone 5'-phosphate + H2O + H+ => 5-Amino-6--5-phosphoribitylaminouracil + NH3  (cytosol)
   Genes: WP_228429045.1